NAD Metabolism in an organism or community that the file does not name
Subsystem of lane821s003037_bin.1.p (franciscozorrilla/soil_auxo), a genome-scale metabolic model of an organism or community that the file does not name. It holds 3 reactions and 3 genes.
The model file names no subsystems; reactions are grouped by the subsystem or pathway that their identifiers have in BiGG, VMH, KEGG or MetaCyc, so a group may be only a fragment of its pathway.

- ATP + Deamino-NAD+ + L-Glutamine + H2O -> AMP + L-Glutamate + H+ + NAD+ + Diphosphate in the cytosol. Nicotinate-mononucleotide adenylyltransferase (EC 6.3.5.1), encoded by NODE_20_length_83313_cov_417_783723_36. Rhea 24384, 24385; KEGG R00257; MetaNetX MNXR97678.
- Phosphate + N Ribosylnicotinamide <-> H+ + Nicotinamide + Alpha-D-Ribose 1-phosphate in the cytosol. Purine nucleoside phosphorylase (EC 2.4.2.1), encoded by NODE_5_length_507055_cov_421_790113_367 or NODE_5_length_507055_cov_421_790113_368. KEGG R02294; MetaNetX MNXR103048.
- H+ + Nicotinate + Alpha-D-Ribose 1-phosphate -> Nicotinate D-ribonucleoside + Phosphate in the cytosol. Nucleotide phosphatase (EC 2.4.2.1), encoded by NODE_5_length_507055_cov_421_790113_367. KEGG R02295; MetaNetX MNXR102011.

Genes: NODE_20_length_83313_cov_417_783723_36, NODE_5_length_507055_cov_421_790113_367, NODE_5_length_507055_cov_421_790113_368